Vitamin B6 metabolism - Moraxella catarrhalis BBH18
KEGG pathway mct00750
Organism: Moraxella catarrhalis BBH18 (Prokaryotes > Bacteria > other Gammaproteobacteria > Moraxella)
The steps and any description are KEGG's general ones. This genome's genes are matched to them by orthology.
Class: Metabolism > Metabolism of cofactors and vitamins

Pyridoxal phosphate biosynthesis, erythrose-4P => pyridoxal-P (module M00124, partly present):
1. D-Erythrose 4-phosphate <=> 4-Phospho-D-erythronate. Reaction R01825. No gene is listed for this step.
2. 4-Phospho-D-erythronate <=> 2-Oxo-3-hydroxy-4-phosphobutanoate. 4-Phospho-D-erythronate + NAD+ <=> 2-Oxo-3-hydroxy-4-phosphobutanoate + NADH + H+ (R04210, EC 1.1.1.290). Catalysed by erythronate-4-phosphate dehydrogenase: MCR_0409.
3. 2-Oxo-3-hydroxy-4-phosphobutanoate <=> O-Phospho-4-hydroxy-L-threonine. O-Phospho-4-hydroxy-L-threonine + 2-Oxoglutarate <=> 2-Oxo-3-hydroxy-4-phosphobutanoate + L-Glutamate (R05085, EC 2.6.1.52). Catalysed by phosphoserine aminotransferase: serC (MCR_1203).
4. O-Phospho-4-hydroxy-L-threonine => 2-Amino-3-oxo-4-phosphonooxybutyrate. O-Phospho-4-hydroxy-L-threonine + NAD+ <=> 2-Amino-3-oxo-4-phosphonooxybutyrate + NADH + H+ (R05681, EC 1.1.1.262). Catalysed by 4-hydroxythreonine-4-phosphate dehydrogenase: pdxA (MCR_1033).
5. 2-Amino-3-oxo-4-phosphonooxybutyrate => 3-Amino-2-oxopropyl phosphate. 2-Amino-3-oxo-4-phosphonooxybutyrate <=> 3-Amino-2-oxopropyl phosphate + CO2 (R07406, EC 1.1.1.262). Catalysed by 4-hydroxythreonine-4-phosphate dehydrogenase: pdxA.
6. 3-Amino-2-oxopropyl phosphate => Pyridoxine phosphate. 3-Amino-2-oxopropyl phosphate + 1-Deoxy-D-xylulose 5-phosphate <=> Pyridoxine phosphate + Orthophosphate + 2 H2O (R05838, EC 2.6.99.2). Catalysed by pyridoxine 5-phosphate synthase: pdxJ (MCR_1699).
7. Pyridoxine phosphate => Pyridoxal phosphate. Pyridoxine phosphate + Oxygen <=> Hydrogen peroxide + Pyridoxal phosphate (R00278, EC 1.4.3.5). Catalysed by pyridoxamine 5'-phosphate oxidase: pdxH (MCR_0701).

Further reactions:
- O-Phospho-4-hydroxy-L-threonine => 4-Hydroxy-L-threonine. O-Phospho-4-hydroxy-L-threonine + H2O <=> 4-Hydroxy-L-threonine + Orthophosphate (R05086, EC 4.2.3.1). Catalysed by threonine synthase: thrC (MCR_1894).
- Pyridoxine <=> Pyridoxal. Pyridoxine + Oxygen <=> Pyridoxal + Hydrogen peroxide (R01711, EC 1.4.3.5). Catalysed by pyridoxamine 5'-phosphate oxidase: pdxH.
- Pyridoxamine phosphate => Pyridoxal phosphate. Pyridoxamine phosphate + H2O + Oxygen <=> Pyridoxal phosphate + Ammonia + Hydrogen peroxide (R00277, EC 1.4.3.5). Catalysed by pyridoxamine 5'-phosphate oxidase: pdxH.
- Pyridoxamine <=> Pyridoxal. Pyridoxamine + H2O + Oxygen <=> Pyridoxal + Ammonia + Hydrogen peroxide (R01710, EC 1.4.3.5). Catalysed by pyridoxamine 5'-phosphate oxidase: pdxH.
